Cardiolipin Biosynthesis CL(i-14:0/18:2(9Z,11Z)/21:0/24:0) (SMP0702817)

Organism: Rattus norvegicus
Category: Metabolite Pathway / Metabolic
Propagated by homology from SMP0242280

Description:
Cardiolipin (CL) is an important component of the inner mitochondrial membrane where it constitutes about 20% of the total lipid composition. It is essential for the optimal function of numerous enzymes that are involved in mitochondrial energy metabolism (Wikipedia). Cardiolipin biosynthesis occurs mainly in the mitochondria, but there also exists an alternative synthesis route for CDP-diacylglycerol that takes place in the endoplasmic reticulum. This second route may supplement this pathway. All membrane-localized enzymes are coloured dark green in the image. First, dihydroxyacetone phosphate (or glycerone phosphate) from glycolysis is used by the cytosolic enzyme glycerol-3-phosphate dehydrogenase [NAD(+)] to synthesize sn-glycerol 3-phosphate. Second, the mitochondrial outer membrane enzyme glycerol-3-phosphate acyltransferase esterifies an acyl-group to the sn-1 position of sn-glycerol 3-phosphate to form 1-acyl-sn-glycerol 3-phosphate (lysophosphatidic acid or LPA). Third, the enzyme 1-acyl-sn-glycerol-3-phosphate acyltransferase converts LPA into phosphatidic acid (PA or 1,2-diacyl-sn-glycerol 3-phosphate) by esterifying an acyl-group to the sn-2 position of the glycerol backbone. PA is then transferred to the inner mitochondrial membrane to continue cardiolipin synthesis. Fourth, magnesium-dependent phosphatidate cytidylyltransferase catalyzes the conversion of PA into CDP-diacylglycerol. Fifth, CDP-diacylglycerol--glycerol-3-phosphate 3-phosphatidyltransferase synthesizes phosphatidylglycerophosphate (PGP). Sixth, phosphatidylglycerophosphatase and protein-tyrosine phosphatase dephosphorylates PGP to form phosphatidylglycerol (PG). Last, cardiolipin synthase catalyzes the synthesis of cardiolipin by transferring a phosphatidyl group from a second CDP-diacylglycerol to PG. It requires a divalent metal cation cofactor.

References:
PMID 15057822, PMID 22673903, PMID 15489334, PMID 15632090